1196159.3 (emmamglass/PATHGENN): Vitamin B6 metabolism
Organism: Listeria monocytogenes serotype 4b str. 81-0558
12 reactions and 10 genes.
The model file names no subsystems; reactions are grouped by the subsystem or pathway that their identifiers have in BiGG, VMH, KEGG or MetaCyc, so a group may be only a fragment of its pathway.
Gene identifiers with a prefix, such as gma:AciX8_4547, appear to be sequence matches in KEGG and can belong to other species.

- Pyridoxol + NADP ⇌ Pyridoxal + NADPH + H+ in the cytosol. PYRIDOXINE-4-DEHYDROGENASE-RXN (EC 1.1.1.65), encoded by gma:AciX8_4547 or bur:Bcep18194_B2855 or sli:Slin_6541 or cqf:GBG65_06315.
- ATP + Pyridoxal ⇌ Pyridoxal phosphate + ADP + H+ in the cytosol. Rxnbwi-11.D (EC 2.7.1.35), encoded by lmoq:LM6179_0973 or rsk:RSKD131_0231.
- 4-(Phosphonooxy)-threonine + H2O → 4-Hydroxy-L-threonine + Phosphate in the cytosol. O-Phospho-4-hydroxy-L-threonine phospho-lyase (adding water) (EC 4.2.3.1), encoded by lmf:LMOf2365_2519.
- ATP + Pyridoxol ⇌ Pyridoxine phosphate + ADP + H+ in the cytosol. 2.7.1.35 (Plastidal) (EC 2.7.1.-), encoded by lmoq:LM6179_0973 or rsk:RSKD131_0231.
- O2 + Pyridoxine phosphate → Pyridoxal phosphate + H2O2 in the cytosol. 1.4.3.5 (Plastidal), encoded by metz:METMT2_0748.
- PM + ATP ⇌ Pyridoxamine phosphate + ADP + H+ in the cytosol. 2.7.1.35 (Plastidal), encoded by lmoq:LM6179_0973 or rsk:RSKD131_0231.
- H2O + O2 + Pyridoxamine phosphate → NH3 + Pyridoxal phosphate + H2O2 in the cytosol. 1.4.3.5 (Plastidal), encoded by metz:METMT2_0748.
- NAD + 4-(Phosphonooxy)-threonine ⇌ 2-Amino-3-oxo-4-phosphonooxybutyrate + NADH + H+ in the cytosol. NAD-dependent threonine 4-phosphate dehydrogenase (EC 1.1.1.262), encoded by rhj:HZY79_12550.
- H+ + 2-Amino-3-oxo-4-phosphonooxybutyrate → 3-Amino-2-oxopropyl phosphate + CO2 in the cytosol. rxn05116, encoded by rhj:HZY79_12550.
- O2 + Pyridoxol → H2O2 + Pyridoxal in the cytosol. Pyridoxine:oxygen oxidoreductase (deaminating) (EC 1.1.3.12, 1.4.3.5), encoded by metz:METMT2_0748.
- PM + H2O + O2 → NH3 + H2O2 + Pyridoxal in the cytosol. Pyridoxamine:oxygen oxidoreductase (deaminating) (EC 1.4.3.5), encoded by metz:METMT2_0748.
- 4-(Phosphonooxy)-threonine + 2-Oxoglutarate ⇌ 2-Oxo-3-hydroxy-4-phosphobutanoate + L-Glutamate in the cytosol. O-Phospho-4-hydroxy-L-threonine:2-oxoglutarate aminotransferase (EC 2.6.1.52), encoded by lmf:LMOf2365_2816.